One subsystem of AGORA2 Escherichia coli EC1865, a genome-scale metabolic model of Escherichia coli EC1865, version 2.01: 20 reactions and 16 genes.

- Glyceraldehyde 3-phosphate + H+ + Pyruvate -> CO2 + 1-deoxy-D-xylulose 5-phosphate in the cytosol. 1-deoxy-D-xylulose 5-phosphate synthase (EC 4.1.3.37), encoded by 1005550.3.707.peg.
- 1-deoxy-D-xylulose 5-phosphate + H+ + NADPH <-> 2-C-methyl-D-erythritol 4-phosphate + NADP+ in the cytosol. 1-deoxy-D-xylulose reductoisomerase, reversible (EC 1.1.1.267), encoded by BD95_RS02775 or WP_000811923.1.
- 2-C-methyl-D-erythritol 4-phosphate + CTP + H+ -> 4-(cytidine 5-diphospho)-2-C-methyl-D-erythritol + Diphosphate in the cytosol. 2-C-methyl-D-erythritol 4-phosphate cytidylyltransferase (EC 2.7.7.60), encoded by BD95_RS20560 or WP_000246138.1.
- 4-(cytidine 5-diphospho)-2-C-methyl-D-erythritol + ATP -> 2-phospho-4-(cytidine 5-diphospho)-2-C-methyl-D-erythritol + ADP + H+ in the cytosol. 4-(cytidine 5-diphospho)-2-C-methyl-D-erythritol kinase (EC 2.7.1.148), encoded by BD95_RS10110.
- 2-phospho-4-(cytidine 5-diphospho)-2-C-methyl-D-erythritol -> 2-C-methyl-D-erythritol 2,4-cyclodiphosphate + CMP in the cytosol. 2-C-methyl-D-erythritol 2,4-cyclodiphosphate synthase (EC 4.6.1.12), encoded by WP_001219242.1 or BD95_RS20555.
- 2-C-methyl-D-erythritol 2,4-cyclodiphosphate + NADH -> 1-hydroxy-2-methyl-2-(E)-butenyl 4-diphosphate + H2O + NAD+ in the cytosol. 2C-methyl-D-erythritol 2,4 cyclodiphosphate dehydratase (EC 1.17.7.1), encoded by BD95_RS19385.
- 1-hydroxy-2-methyl-2-(E)-butenyl 4-diphosphate + H+ + NADH -> Dimethylallyl diphosphate + H2O + NAD+ in the cytosol. 1-hydroxy-2-methyl-2-(E)-butenyl 4-diphosphate reductase (dmpp) (EC 1.17.1.2), encoded by WP_001166395.1 or BD95_RS02030.
- Aspulvinone E + 2 Dimethylallyl diphosphate <-> Aspulvinone H + 2 Diphosphate in the cytosol. Dimethylallyl-diphosphate:aspulvinone-E dimethylallyltransferase, encoded by BD95_RS27910.
- 1-hydroxy-2-methyl-2-(E)-butenyl 4-diphosphate + H+ + NADPH <-> Dimethylallyl diphosphate + H2O + NADP+ in the cytosol. 4-hydroxy-3-methylbut-2-enyl diphosphate reductase (NADP), reversible (EC 1.17.1.2), encoded by BD95_RS02030 or WP_001166395.1.
- Dimethylallyl diphosphate + Leachianone G <-> Diphosphate + Sophoraflavanone G in the cytosol. dimethylallyl-diphosphate:leachianone-G 2-dimethylallyltransferase, encoded by BD95_RS28845.
- Dimethylallyl diphosphate + Naringenin <-> Flavaprenin + Diphosphate in the cytosol. dimethylallyl-diphosphate:naringenin 8-dimethylallyltransferase, encoded by BD95_RS27135.
- 1-hydroxy-2-methyl-2-(E)-butenyl 4-diphosphate + H+ + NADH -> H2O + Isopentenyl diphosphate + NAD+ in the cytosol. 1-hydroxy-2-methyl-2-(E)-butenyl 4-diphosphate reductase (ipdp) (EC 1.17.1.2), encoded by WP_001166395.1 or BD95_RS02030.
- 2-trans,6-trans,10-trans-geranylgeranyl diphosphate(3-) + Isopentenyl diphosphate -> all-trans-Pentaprenyl diphosphate + Diphosphate in the cytosol. geranylgeranyltranstransferase (EC 2.5.1.81), encoded by BD95_RS23180.
- Isopentenyl diphosphate + all-trans-Pentaprenyl diphosphate -> all-trans-Hexaprenyl diphosphate + Diphosphate in the cytosol. trans-pentaprenyltranstransferase (EC 2.5.1.90), encoded by BD95_RS23180.
- all-trans-Hexaprenyl diphosphate + Isopentenyl diphosphate -> all-trans-Heptaprenyl diphosphate + Diphosphate in the cytosol. trans-hexaprenyltranstransferase (EC 2.5.1.30), encoded by BD95_RS23180.
- all-trans-Heptaprenyl diphosphate + Isopentenyl diphosphate -> all-trans-Octaprenyl diphosphate + Diphosphate in the cytosol. all-trans-Heptaprenyltransferase (EC 2.5.1.90), encoded by BD95_RS23180.
- Farnesyl diphosphate + 4 Isopentenyl diphosphate -> all-trans-Heptaprenyl diphosphate + 4 Diphosphate in the cytosol. prenyl transferase (EC 2.5.1.30), no gene assigned.
- 1-hydroxy-2-methyl-2-(E)-butenyl 4-diphosphate + H+ + NADPH -> H2O + Isopentenyl diphosphate + NADP+ in the cytosol. isopentenyl-diphosphateNAD(P)+ oxidoreductase (EC 1.17.1.2), encoded by WP_001166395.1 or BD95_RS02030.
- H2O + O2 + Prenyl-L-cysteine -> L-cysteine + Hydrogen peroxide + Prenal in the cytosol. S-prenyl-L-cysteine:oxygen oxidoreductase, encoded by WP_001295196.1.
- 4-hydroxybenzoate + all-trans-Nonaprenyl diphosphate; solanesyl diphosphate <-> Nonaprenyl-4-hydroxybenzoate + Diphosphate in the cytosol. solanesyl-diphosphate:4-hydroxybenzoate nonaprenyltransferase, encoded by BD95_RS27910.

Subsystem: Terpenoid backbone biosynthesis